Nicotinate and nicotinamide metabolism - Chlamydia trachomatis RC-F(s)/852
KEGG pathway cthf00760
Organism: Chlamydia trachomatis RC-F(s)/852 (Prokaryotes > Bacteria > Chlamydiota > Chlamydia)
The steps and any description are KEGG's general ones. This genome's genes are matched to them by orthology.
Class: Metabolism > Metabolism of cofactors and vitamins

Reactions
- Nicotinate D-ribonucleotide => Nicotinate D-ribonucleoside. Nicotinate D-ribonucleotide + H2O <=> Nicotinate D-ribonucleoside + Orthophosphate (R03346, EC 3.1.3.5). Catalysed by 5'/3'-nucleotidase: surE (CTRC852_01160).
- Nicotinamide D-ribonucleotide => Nicotinamide-beta-riboside. Nicotinamide D-ribonucleotide + H2O <=> Nicotinamide-beta-riboside + Orthophosphate (R02323, EC 3.1.3.5). Catalysed by 5'/3'-nucleotidase: surE.
